Hexitol degradation|Calvin-Benson cycle|Formaldehyde assimilation: Ribulose monophosphate pathway|Glycolysis and Gluconeogenesis in an organism or community that the file does not name
Subsystem of TBepi2057Balanced (celawson87/reverseEcology), a genome-scale metabolic model of an organism or community that the file does not name. It holds 3 reactions and 1 gene.

1. D-Fructose-1,6-bisphosphate D-glyceraldehyde-3-phosphate-lyase, EC 4.1.2.13
   D-fructose-1,6-bisphosphate ⇌ Glyceraldehyde3-phosphate + Glycerone-phosphate  (cytoplasm)
   Genes: kb|g.250088.CDS.55

2. D-Fructose 1-phosphate D-glyceraldehyde-3-phosphate-lyase, EC 4.1.2.13
   D-fructose-1-phosphate ⇌ Glycerone-phosphate + D-Glyceraldehyde  (cytoplasm)
   Genes: kb|g.250088.CDS.55

3. Sedoheptulose 1,7-bisphosphate D-glyceraldehyde-3-phosphate-lyase, EC 4.1.2.13
   Sedoheptulose 1,7-bisphosphate ⇌ Glycerone-phosphate + D-Erythrose4-phosphate  (cytoplasm)
   Genes: kb|g.250088.CDS.55